Histidine metabolism in Lacticaseibacillus rhamnosus MTCC 5462
Subsystem of Lactobacillus rhamnosus MTCC 5462 (Tjmoutinho/Lactobacillus), a genome-scale metabolic model of Lacticaseibacillus rhamnosus MTCC 5462. It holds 14 reactions and 18 genes.
The model file names no subsystems; reactions are grouped by the subsystem or pathway that their identifiers have in BiGG, VMH, KEGG or MetaCyc, so a group may be only a fragment of its pathway.

reaction | equation | compartment | EC | gene rule | PMID
5-Amino-2-oxopentanoate:2-oxoglutarate aminotransferase | 2-Oxoglutarate + L-histidinol-phosphate ⇌ L-Glutamate + imidazole acetol-phosphate | cytosol | 2.6.1.9 | 947828_._9_._peg_._3814 or 947828_._9_._peg_._3833 | -
N-Formyl-L-glutamate amidohydrolase | H2O + N-Formyl-L-glutamate ⇌ L-Glutamate + Formate | cytosol | 3.5.1.68 | 947828_._9_._peg_._151 or 947828_._9_._peg_._152 | -
N-Formimino-L-glutamate formiminohydrolase | L-Glutamate + Formamide → H2O + N-Formimino-L-glutamate | cytosol | 3.5.3.8 | 947828_._9_._peg_._483 | -
5-Formiminotetrahydrofolate:L-glutamate N-formiminotransferase | L-Glutamate + 5-Formiminotetrahydrofolate ⇌ Tetrahydrofolate + N-Formimino-L-glutamate | cytosol | 2.1.2.5 | 947828_._9_._peg_._280 | -
N-Formyl-L-aspartate amidohydrolase | H2O + N-Formyl-L-aspartate ⇌ L-Aspartate + Formate | cytosol | 3.5.1.15, 3.5.1.8 | 947828_._9_._peg_._1856 | -
1-(5-phospho-D-ribosyl)-ATP:diphosphate phospho-alpha-D-ribosyl-transferase | ATP + PRPP → PPi + H+ + Phosphoribosyl-ATP | cytosol | 2.4.2.17 | 947828_._9_._peg_._3832 | -
Phosphoribosyl-ATP pyrophosphohydrolase | H2O + Phosphoribosyl-ATP → PPi + 2 H+ + Phosphoribosyl-AMP | cytosol | 3.6.1.31 | (947828_._9_._peg_._3815 or 947828_._9_._peg_._3816) and (947828_._9_._peg_._3816 or 947828_._9_._peg_._3817) | -
1-(5-phospho-D-ribosyl)-AMP 1,6-hydrolase | H2O + Phosphoribosyl-AMP ⇌ phosphoribosylformiminoaicar-phosphate | cytosol | 3.5.4.19 | (947828_._9_._peg_._3815 or 947828_._9_._peg_._3816) and (947828_._9_._peg_._3816 or 947828_._9_._peg_._3817) | -
L-Histidinol-phosphate phosphohydrolase | H2O + L-histidinol-phosphate → Phosphate + L-Histidinol | cytosol | 3.1.3.15 | 947828_._9_._peg_._3417 | -
L-Histidinol:NAD+ oxidoreductase | NAD + L-Histidinol ⇌ NADH + H+ + L-Histidinal | cytosol | 1.1.1.23 | (947828_._9_._peg_._3822 or 947828_._9_._peg_._3823) or (947828_._9_._peg_._3822 or 947828_._9_._peg_._3823) | -
L-Histidinal:NAD+ oxidoreductase | H2O + NAD + L-Histidinal → NADH + 2 H+ + L-Histidine | cytosol | 1.1.1.23 | (947828_._9_._peg_._3822 or 947828_._9_._peg_._3823) or (947828_._9_._peg_._3822 or 947828_._9_._peg_._3823) | -
beta-Alanyl-N(pai)-methyl-L-histidine hydrolase | H2O + Anserine ⇌ beta-Alanine + 1-Methylhistidine | cytosol | 3.4.13.20, 3.4.13.5 | 947828_._9_._peg_._2851 | -
Imidazole-glycerol-3-phosphate synthase | L-Glutamine + phosphoribulosylformimino-AICAR-phosphate → L-Glutamate + 2 H+ + D-erythro-imidazol-glycerol-phosphate + AICAR | cytosol | 2.4.2.-, 4.1.3.-, 4.3.2.10 | 947828_._9_._peg_._3818 or 947828_._9_._peg_._3819 | -
D-erythro-1-(Imidazol-4-yl)glycerol 3-phosphate hydro-lyase | D-erythro-imidazol-glycerol-phosphate → H2O + imidazole acetol-phosphate | cytosol | 4.2.1.19 | 947828_._9_._peg_._3821 | -